# O-Antigen nucleotide sugar biosynthesis - Listeria monocytogenes 07PF0776 (serotype 4b)
KEGG pathway lmp00541
Organism: Listeria monocytogenes 07PF0776 (serotype 4b) (Prokaryotes > Bacteria > Bacilli > Listeria)
The steps and any description are KEGG's general ones. This genome's genes are matched to them by orthology.
Class: Metabolism > Glycan biosynthesis and metabolism

[Reactions]
  UDP-N-acetyl-alpha-D-glucosamine <=> UDP-N-acetyl-D-mannosamine (R00420, EC 5.1.3.14). Catalysed by UDP-N-acetylglucosamine 2-epimerase (non-hydrolysing): MUO_12670.
  D-Glucose 1-phosphate <=> UDP-glucose. UTP + D-Glucose 1-phosphate <=> Diphosphate + UDP-glucose (R00289, EC 2.7.7.9). Catalysed by UTP--glucose-1-phosphate uridylyltransferase: MUO_05665.
  N-Acetyl-alpha-D-glucosamine 1-phosphate => UDP-N-acetyl-alpha-D-glucosamine. UTP + N-Acetyl-alpha-D-glucosamine 1-phosphate <=> Diphosphate + UDP-N-acetyl-alpha-D-glucosamine (R00416, EC 2.7.7.23). Catalysed by bifunctional UDP-N-acetylglucosamine pyrophosphorylase / glucosamine-1-phosphate N-acetyltransferase: glmU (MUO_01135).
